Cardiolipin Biosynthesis CL(18:2(9Z,12Z)/22:5(4Z,7Z,10Z,13Z,16Z)/20:2(11Z,14Z)/22:5(7Z,10Z,13Z,16Z,19Z)) (SMP0659139)

Organism: Rattus norvegicus
Category: Metabolite Pathway / Metabolic

Description:
Cardiolipin (CL) is an important component of the inner mitochondrial membrane where it constitutes about 20% of the total lipid composition. It is essential for the optimal function of numerous enzymes that are involved in mitochondrial energy metabolism (Wikipedia). Cardiolipin biosynthesis occurs mainly in the mitochondria, but there also exists an alternative synthesis route for CDP-diacylglycerol that takes place in the endoplasmic reticulum. This second route may supplement this pathway. All membrane-localized enzymes are coloured dark green in the image. First, dihydroxyacetone phosphate (or glycerone phosphate) from glycolysis is used by the cytosolic enzyme glycerol-3-phosphate dehydrogenase [NAD(+)] to synthesize sn-glycerol 3-phosphate. Second, the mitochondrial outer membrane enzyme glycerol-3-phosphate acyltransferase esterifies an acyl-group to the sn-1 position of sn-glycerol 3-phosphate to form 1-acyl-sn-glycerol 3-phosphate (lysophosphatidic acid or LPA). Third, the enzyme 1-acyl-sn-glycerol-3-phosphate acyltransferase converts LPA into phosphatidic acid (PA or 1,2-diacyl-sn-glycerol 3-phosphate) by esterifying an acyl-group to the sn-2 position of the glycerol backbone. PA is then transferred to the inner mitochondrial membrane to continue cardiolipin synthesis. Fourth, magnesium-dependent phosphatidate cytidylyltransferase catalyzes the conversion of PA into CDP-diacylglycerol. Fifth, CDP-diacylglycerol--glycerol-3-phosphate 3-phosphatidyltransferase synthesizes phosphatidylglycerophosphate (PGP). Sixth, phosphatidylglycerophosphatase and protein-tyrosine phosphatase dephosphorylates PGP to form phosphatidylglycerol (PG). Last, cardiolipin synthase catalyzes the synthesis of cardiolipin by transferring a phosphatidyl group from a second CDP-diacylglycerol to PG. It requires a divalent metal cation cofactor.

References:
PMID 15057822, PMID 22673903, PMID 15489334, PMID 15632090